SGB_006 (petemeng/metagenomics-best-practices): L-ornithine biosynthesis I
Organism: an organism or community that the file does not name
4 reactions and 5 genes.

- 2-Oxoglutarate + N-Acetylornithine ⇌ L-Glutamate + 2-Acetamido-5-oxopentanoate in the cytosol. N2-Acetyl-L-ornithine:2-oxoglutarate aminotransferase (EC 2.6.1.11), encoded by SGB_006__k141_51295_2.
- Acetyl-CoA + L-Glutamate → H+ + CoA + N-Acetyl-L-glutamate in the cytosol. Acetyl-CoA:L-glutamate N-acetyltransferase (EC 2.3.1.1), encoded by SGB_006__k141_45794_7 or SGB_006__k141_7926_5.
- ATP + N-Acetyl-L-glutamate ⇌ ADP + n-acetylglutamyl-phosphate in the cytosol. ATP:N-acetyl-L-glutamate 5-phosphotransferase (EC 2.7.2.8), encoded by SGB_006__k141_45794_3.
- Phosphate + NADP + 2-Acetamido-5-oxopentanoate ⇌ H+ + NADPH + n-acetylglutamyl-phosphate in the cytosol. N-acetyl-L-glutamate-5-semialdehyde:NADP+ 5-oxidoreductase (phosphrylating) (EC 1.2.1.38), encoded by SGB_006__k141_45794_2.

Genes: SGB_006__k141_45794_7, SGB_006__k141_7926_5, SGB_006__k141_51295_2, SGB_006__k141_45794_3, SGB_006__k141_45794_2